One subsystem of EMBL GEMs Ruminococcus champanellensis 18P13 JCM 17042 type strain 18P13, a genome-scale metabolic model of Ruminococcus champanellensis 18P13 JCM 17042 type strain 18P13: 54 reactions and 32 genes.
The model file names no subsystems; reactions are grouped by the subsystem or pathway that their identifiers have in BiGG, VMH, KEGG or MetaCyc, so a group may be only a fragment of its pathway.

reaction | equation | compartment | EC | gene rule | PMID
2  hydroxymethyl phenol transport inout via proton symport | H+ [extracellular space] + 2 Hydroxymethyl phenol [extracellular space] <=> H+ [cytosol] + 2 Hydroxymethyl phenol [cytosol] | several | - | - | -
5 Methylthio D ribose transport inout via proton symport | 5-Methylthio-D-ribose [extracellular space] + H+ [extracellular space] <=> 5-Methylthio-D-ribose [cytosol] + H+ [cytosol] | several | - | - | -
4 aminobenzoate extracellular to cytosol | 4-Aminobenzoate [extracellular space] <=> 4-Aminobenzoate [cytosol] | several | - | - | -
N acetyl D mannosamine proton symport | N-Acetyl-D-mannosamine [extracellular space] + H+ [extracellular space] => N-Acetyl-D-mannosamine [cytosol] + H+ [cytosol] | several | - | - | -
Arbutin transport via PEPPyr PTS | Phosphoenolpyruvate [cytosol] + Arbutin [extracellular space] => Arbutin 6-phosphate [cytosol] + Pyruvate [cytosol] | several | - | - | -
Calcium efflux  via ABC system | ATP [cytosol] + Calcium [cytosol] + H2O [cytosol] => ADP [cytosol] + H+ [cytosol] + Phosphate [cytosol] + Calcium [extracellular space] | several | 3.6.3, 3.6.3.8 | RUM_RS01615 [WP_015557481_1] | -
Cadmium transport out via ABC system | ATP [cytosol] + Cadmium [cytosol] + H2O [cytosol] => ADP [cytosol] + H+ [cytosol] + Phosphate [cytosol] + Cadmium [extracellular space] | several | 3.6.3.46 | RUM_RS04415 [WP_015557997_1] or RUM_RS09275 [WP_015558860_1] | -
Citrulline reversible transport via proton symport | H+ [extracellular space] + L-Citrulline [extracellular space] <=> L-Citrulline [cytosol] + H+ [cytosol] | several | - | - | -
CMP transport inout via proton symport | CMP [extracellular space] + H+ [extracellular space] <=> CMP [cytosol] + H+ [cytosol] | several | - | - | -
Cobalt transport via ABC system | ATP [cytosol] + H2O [cytosol] + Co2+ [extracellular space] => ADP [cytosol] + Co2+ [cytosol] + H+ [cytosol] + Phosphate [cytosol] | several | - | RUM_RS06470 [WP_015558363_1] and RUM_RS06480 [WP_015558364_1] and RUM_RS06475 [WP_041326311_1] | -
COAt | CoA [extracellular space] <=> CoA [cytosol] | several | - | - | -
Copper export via ATPase | ATP [cytosol] + Cu2+ [cytosol] + H2O [cytosol] => ADP [cytosol] + H+ [cytosol] + Phosphate [cytosol] + Cu2+ [extracellular space] | several | 3.6.3.4 | RUM_RS02765 [WP_015557699_1] | -
D-alanine transport via proton symport | D-Alanine [extracellular space] + H+ [extracellular space] <=> D-Alanine [cytosol] + H+ [cytosol] | several | - | RUM_RS03720 [WP_015557871_1] | -
Dodecanoate transport via proton symport | Dodecanoate (n-C12:0) [periplasm] + H+ [periplasm] => Dodecanoate (n-C12:0) [cytosol] + H+ [cytosol] | several | - | - | -
Dipeptide transport via ABC system  cgly | ATP [cytosol] + H2O [cytosol] + Cys-Gly [extracellular space] => ADP [cytosol] + Cys-Gly [cytosol] + H+ [cytosol] + Phosphate [cytosol] | several | - | - | -
D-serine transport via proton symport | H+ [extracellular space] + D-Serine [extracellular space] <=> H+ [cytosol] + D-Serine [cytosol] | several | - | RUM_RS03720 [WP_015557871_1] | -
Iron (II) transport via ABC system | ATP [cytosol] + H2O [cytosol] + Fe2+ [extracellular space] => ADP [cytosol] + Fe2+ [cytosol] + H+ [cytosol] + Phosphate [cytosol] | several | - | ychF [WP_015557779_1] or feoB [WP_015558305_1] or (RUM_RS02830 [WP_015557710_1] and feoB [WP_015558305_1]) | -
Folate transport via proton simport | H+ [extracellular space] + Folate [extracellular space] <=> H+ [cytosol] + Folate [cytosol] | several | - | - | -
D-glucose transport via PEP:Pyr PTS | Phosphoenolpyruvate [cytosol] + D-Glucose [extracellular space] => D-Glucose 6-phosphate [cytosol] + Pyruvate [cytosol] | several | - | ptsP [WP_015557857_1] and RUM_RS10440 [WP_015559074_1] and RUM_RS11280 [WP_015559218_1] | -
D-glucuronate transport via proton symport, reversible | D-Glucuronate [extracellular space] + H+ [extracellular space] <=> D-Glucuronate [cytosol] + H+ [cytosol] | several | - | - | -
L-glutamine transport via ABC system | ATP [cytosol] + H2O [cytosol] + L-Glutamine [extracellular space] => ADP [cytosol] + L-Glutamine [cytosol] + H+ [cytosol] + Phosphate [cytosol] | several | 3.6.3.21 | RUM_RS10005 [WP_015558991_1] and RUM_RS10010 [WP_015558992_1] and RUM_RS10015 [WP_015558993_1] | -
L-glutamate transport via ABC system | ATP [cytosol] + H2O [cytosol] + L-Glutamate [extracellular space] => ADP [cytosol] + L-Glutamate [cytosol] + H+ [cytosol] + Phosphate [cytosol] | several | 3.6.3.21 | RUM_RS08980 [WP_015558808_1] and RUM_RS08985 [WP_041326380_1] | -
Glucan transport via ATP transporter | ATP [cytosol] + H2O [cytosol] + Beta-1,3/1,4-glucan (Barley, n=6, Glc beta1->3,4 Glc) [extracellular space] => ADP [cytosol] + H+ [cytosol] + Phosphate [cytosol] + Beta-1,3/1,4-glucan (Barley, n=6, Glc beta1->3,4 Glc) [cytosol] | several | - | - | -
Glucan transport via ATP transporter | ATP [cytosol] + H2O [cytosol] + Beta-1,3/1,4-glucan (Barley, n=4, Glc beta1->3,4 Glc) [extracellular space] => ADP [cytosol] + H+ [cytosol] + Phosphate [cytosol] + Beta-1,3/1,4-glucan (Barley, n=4, Glc beta1->3,4 Glc) [cytosol] | several | - | - | -
Glycine betaine transport via proton symport, reversible | Glycine betaine [extracellular space] + H+ [extracellular space] <=> Glycine betaine [cytosol] + H+ [cytosol] | several | - | - | -
Hexadecanoate transport via proton symport | H+ [periplasm] + Hexadecanoate (n-C16:0) [periplasm] => H+ [cytosol] + Hexadecanoate (n-C16:0) [cytosol] | several | - | - | -
Ydroxyphenylacetate transport in via proton symporter | H+ [extracellular space] + 4-Hydroxyphenylacetate [extracellular space] <=> H+ [cytosol] + 4-Hydroxyphenylacetate [cytosol] | several | - | - | -
Hydroquinone transport inout via proton symport | H+ [extracellular space] + Hydroquinone [extracellular space] <=> H+ [cytosol] + Hydroquinone [cytosol] | several | - | - | -
Indoleacetaldehyde transport  extracellular | Indole 3 acetaldehyde [cytosol] <=> Indole 3 acetaldehyde [extracellular space] | several | - | - | -
L isoleucine reversible transport via proton symport | H+ [extracellular space] + L-Isoleucine [extracellular space] <=> H+ [cytosol] + L-Isoleucine [cytosol] | several | - | - | -
Lactose transport via PEP:Pyr PTS | Phosphoenolpyruvate [cytosol] + Lactose [extracellular space] => Pyruvate [cytosol] + Lactose-6-phosphate [cytosol] | several | - | - | -
L leucine reversible transport via proton symport | H+ [extracellular space] + L-Leucine [extracellular space] <=> H+ [cytosol] + L-Leucine [cytosol] | several | - | - | -
Laminoribiose transport via ABC-transporter | ATP [cytosol] + H2O [cytosol] + Laminaribiose [extracellular space] => ADP [cytosol] + H+ [cytosol] + Phosphate [cytosol] + Laminaribiose [cytosol] | several | - | - | -
Malate HNa lactate antiporter | L-Lactate [cytosol] + Sodium [cytosol] + 2 H+ [extracellular space] + L-Malate [extracellular space] => 2 H+ [cytosol] + L-Malate [cytosol] + L-Lactate [extracellular space] + Sodium [extracellular space] | several | - | - | -
Maltohexaose transport via ABC system | ATP [cytosol] + H2O [cytosol] + Maltohexaose [extracellular space] => ADP [cytosol] + H+ [cytosol] + Maltohexaose [cytosol] + Phosphate [cytosol] | several | - | - | -
MAN1P transport inout via proton symport | H+ [extracellular space] + D-Mannose 1-phosphate [extracellular space] <=> H+ [cytosol] + D-Mannose 1-phosphate [cytosol] | several | - | - | -
Magnesium transport via ABC system | ATP [cytosol] + H2O [cytosol] + Magnesium [extracellular space] => ADP [cytosol] + H+ [cytosol] + Magnesium [cytosol] + Phosphate [cytosol] | several | 3.6.3.2 | RUM_RS10830 [WP_015559142_1] | -
Nitrite transport in via proton symport, reversible | H+ [extracellular space] + Nitrite [extracellular space] <=> H+ [cytosol] + Nitrite [cytosol] | several | - | - | -
O-antigen unit (O5) translocase | H+ [periplasm] + Undecaprenyl diphosphate galactose-rhamnose-mannose-abequose-acetyl [cytosol] => H+ [cytosol] + Undecaprenyl diphosphate galactose-rhamnose-mannose-abequose-acetyl [periplasm] | several | - | - | -
O-antigen unit (O5) translocase | Undecaprenyl diphosphate galactose-rhamnose-mannose-abequose-acetyl [periplasm] => Undecaprenyl diphosphate galactose-rhamnose-mannose-abequose-acetyl [extracellular space] | several | - | - | -
Octadecanoate transport via proton symport | H+ [periplasm] + Octadecanoate (n-C18:0) [periplasm] => H+ [cytosol] + Octadecanoate (n-C18:0) [cytosol] | several | - | - | -
PACt2r | H+ [extracellular space] + Phenylacetic acid [extracellular space] <=> H+ [cytosol] + Phenylacetic acid [cytosol] | several | - | - | -
Phosphate transport via ABC system | ATP [cytosol] + H2O [cytosol] + Phosphate [extracellular space] => ADP [cytosol] + H+ [cytosol] + 2 Phosphate [cytosol] | several | 3.6.3.27 | WP_081460078.1 or (RUM_RS02805 [WP_015557706_1] and pstC [WP_015557759_1] and pstA [WP_015557760_1] and WP_081460078.1) | -
Phosphate transport in/out via three Na+ symporter | 3 Sodium [extracellular space] + Phosphate [extracellular space] => 3 Sodium [cytosol] + Phosphate [cytosol] | several | - | RUM_RS01590 [WP_015557476_1] | -
Raffinose transport in via proton symport | H+ [extracellular space] + Raffinose [extracellular space] => H+ [cytosol] + Raffinose [cytosol] | several | - | - | -
Riboflavin transport in via proton symport | H+ [extracellular space] + Riboflavin [extracellular space] => H+ [cytosol] + Riboflavin [cytosol] | several | - | RUM_RS06355 [WP_015558343_1] | -
Ferredoxin:NAD oxidoreductase ( 2 protons traslocation) | 3 H+ [cytosol] + NAD+ [cytosol] + Ferredoxin (reduced form 4:2) [cytosol] => NADH [cytosol] + 2 H+ [extracellular space] + Ferredoxin (oxidized form 4:2) [cytosol] | several | - | RUM_RS07045 [WP_015558463_1] and RUM_RS07050 [WP_015558464_1] and rsxE [WP_015558465_1] and RUM_RS07060 [WP_015558466_1] and rsxC [WP_015558467_1] and RUM_RS07065 [WP_041326333_1] | -
Salicin transport via PEP:Pyr PTS | Phosphoenolpyruvate [cytosol] + Salicin [extracellular space] => Pyruvate [cytosol] + Salicin 6-phosphate [cytosol] | several | - | - | -
Sulfur diffusion | Sulfur [extracellular space] <=> Sulfur [cytosol] | several | - | none (spontaneous) | -
Thymine transport inout via proton symport | H+ [extracellular space] + Thymine [extracellular space] <=> H+ [cytosol] + Thymine [cytosol] | several | - | - | -
Tetradecanoate transport via proton symport | H+ [periplasm] + Tetradecanoate (n-C14:0) [periplasm] => H+ [cytosol] + Tetradecanoate (n-C14:0) [cytosol] | several | - | - | -
L valine reversible transport via proton symport | H+ [extracellular space] + L-Valine [extracellular space] <=> H+ [cytosol] + L-Valine [cytosol] | several | - | - | -
Xylotriose ABC transport | ATP [cytosol] + H2O [cytosol] + Xylotriose [extracellular space] => ADP [cytosol] + H+ [cytosol] + Phosphate [cytosol] + Xylotriose [cytosol] | several | - | - | -
Xylobiose ABC transport | ATP [cytosol] + H2O [cytosol] + Xylobiose [extracellular space] => ADP [cytosol] + H+ [cytosol] + Phosphate [cytosol] + Xylobiose [cytosol] | several | - | - | -

Genes: RUM_RS01615, RUM_RS04415, RUM_RS09275, RUM_RS06470, RUM_RS06480, RUM_RS06475, RUM_RS02765, RUM_RS03720, ychF, feoB, RUM_RS02830, ptsP, RUM_RS10440, RUM_RS11280, RUM_RS10005, RUM_RS10010, RUM_RS10015, RUM_RS08980, RUM_RS08985, RUM_RS10830, WP_081460078.1, RUM_RS02805, pstC, pstA, RUM_RS01590, RUM_RS06355, RUM_RS07045, RUM_RS07050, rsxE, RUM_RS07060, rsxC, RUM_RS07065

Subsystem: Transport